Phenylalanine, tyrosine and tryptophan biosynthesis in Helicobacter pylori oki898
Subsystem of 1382927.3 (emmamglass/Bacterial_Pathogens_GENRE_Database), a genome-scale metabolic model of Helicobacter pylori oki898. It holds 18 reactions and 21 genes.
The model file names no subsystems; reactions are grouped by the subsystem or pathway that their identifiers have in BiGG, VMH, KEGG or MetaCyc, so a group may be only a fragment of its pathway.
Gene identifiers with a prefix, such as ipo:Ilyop_1568, appear to be sequence matches in KEGG and can belong to other species.

- Pretyrosine + H+ -> H2O + CO2 + L-Phenylalanine in the cytosol. L-Arogenate hydro-lyase (decarboxylating) (EC 4.2.1.51, 4.2.1.91), encoded by ipo:Ilyop_1568 or lri:NCTC12151_00836.
- Shikimate + NADP <-> 3-Dehydroshikimate + NADPH + H+ in the cytosol. Shikimate 5-Dehydrogenase (EC 1.1.1.25, 1.1.1.282), encoded by hpyj:HPOKI898_06640.
- 5-Dehydroquinate <-> H2O + 3-Dehydroshikimate in the cytosol. 3-DEHYDROQUINATE-DEHYDRATASE-RXN (EC 4.2.1.10), encoded by hpyb:HPOKI102_02350.
- H2O + Phosphoenolpyruvate + D-Erythrose4-phosphate -> Phosphate + DAHP in the cytosol. Dahpsyn-Rxn.N (EC 2.5.1.54, 4.1.2.15), encoded by hpyb:HPOKI102_00960.
- DAHP -> 5-Dehydroquinate + Phosphate in the cytosol. 3-Dehydroquinate-Synthase-Rxn.D (EC 4.2.3.4), encoded by hpyb:HPOKI102_01720.
- ATP + Shikimate <-> ADP + H+ + 3-phosphoshikimate in the cytosol. ATP:shikimate 3-phosphotransferase (EC 2.7.1.71), encoded by hpyb:HPOKI102_01085.
- 3-phosphoshikimate + Phosphoenolpyruvate -> 5-O--1-Carboxyvinyl-3-phosphoshikimate + Phosphate in the cytosol. 3-Phosphoshikimate 1-Carboxyvinyltransferase (EC 2.5.1.19), encoded by hpyj:HPOKI898_05540 or rar:RIA_1481.
- 5-O--1-Carboxyvinyl-3-phosphoshikimate -> Phosphate + Chorismate in the cytosol. Chorismate Synthase (EC 4.2.3.5), encoded by hpyj:HPOKI898_03695.
- Chorismate + L-Glutamine -> Pyruvate + L-Glutamate + H+ + Anthranilate in the cytosol. ANS (EC 4.1.3.27), encoded by hpyc:HPOKI112_06805 or hpyj:HPOKI898_06805 or hpy:HP1282.
- Anthranilate + PRPP -> N-5-phosphoribosyl-anthranilate + PPi + H+ in the cytosol. ANPRT (EC 2.4.2.18), encoded by daa:AKL17_1428 or hpyj:HPOKI898_06795.
- N-5-phosphoribosyl-anthranilate <-> 1-(2-carboxyphenylamino)-1-deoxyribulose 5-phosphate in the cytosol. Pra Isomerase (EC 5.3.1.24), encoded by hpyc:HPOKI112_06795.
- 1-(2-carboxyphenylamino)-1-deoxyribulose 5-phosphate + H+ -> Indoleglycerol phosphate + H2O + CO2 in the cytosol. 1-(2-Carboxyphenylamino)-1-deoxy-D-ribulose-5-phosphate (EC 4.1.1.48), encoded by hpyf:HPOKI422_01675 or hpyc:HPOKI112_06795.
- Indoleglycerol phosphate <-> indol + Glyceraldehyde3-phosphate in the cytosol. (1S,2R)-1-C-(Indol-3-Yl)Glycerol 3-Phosphate D-Glyceraldehyde-3-Phosphate-Lyase (EC 4.1.2.8, 4.2.1.20), encoded by hpyb:HPOKI102_06775 or hpyf:HPOKI422_06805.
- L-Serine + indol -> L-Tryptophan + H2O in the cytosol. L-Serine hydro-lyase (adding indoleglycerol-phosphate) (EC 4.2.1.122, 4.2.1.20), encoded by hpyb:HPOKI102_06775 or hpyf:HPOKI422_06805.
- NH3 + Chorismate -> H2O + Pyruvate + H+ + Anthranilate in the cytosol. Chorismate Pyruvate-Lyase (Amino-Accepting; Anthranilate-Forming) (EC 4.1.3.27), encoded by hpyc:HPOKI112_06805 or hpyj:HPOKI898_06805 or hpy:HP1282.
- Chorismate -> Prephenate in the cytosol. Chorismate Mutase (EC 5.4.99.5), encoded by hpyj:HPOKI898_01760.
- Prephenate + NAD -> p-hydroxyphenylpyruvate + NADH + CO2 in the cytosol. Prephenate Dehydrogenase (EC 1.3.1.12), encoded by hpyc:HPOKI112_00370.
- H+ + Prephenate -> H2O + CO2 + Phenylpyruvate in the cytosol. Prephenate Dehydratase (EC 4.2.1.51, 4.2.1.91), encoded by ipo:Ilyop_1568 or lri:NCTC12151_00836.

Genes: daa:AKL17_1428, hpyj:HPOKI898_06795, hpyb:HPOKI102_01720, hpyc:HPOKI112_00370, ipo:Ilyop_1568, lri:NCTC12151_00836, hpyf:HPOKI422_01675, hpyc:HPOKI112_06795, hpyj:HPOKI898_05540, rar:RIA_1481, hpyb:HPOKI102_06775, hpyf:HPOKI422_06805, hpyc:HPOKI112_06805, hpyj:HPOKI898_06805, hpy:HP1282, hpyj:HPOKI898_03695, hpyj:HPOKI898_06640, hpyb:HPOKI102_02350, hpyj:HPOKI898_01760, hpyb:HPOKI102_00960, hpyb:HPOKI102_01085